AGORA2 Salmonella enterica subsp enterica serovar Enteritidis str CDC 2010K 1575: Urea cycle
Organism: Salmonella enterica subsp enterica serovar Enteritidis str CDC 2010K 1575
7 reactions and 10 genes.

- Acetyl-CoA + L-glutamate => N-acetyl-L-glutamate(2-) + CoA + H+ in the cytosol. N-acetylglutamate synthase (EC 2.3.1.1), encoded by 886725.3.2351_1.peg.
- N(2)-acetyl-L-ornithine + H2O <=> Acetate + Ornithine in the cytosol. Acetylornithine deacetylase, reversible (EC 3.5.1.14, 3.5.1.16), encoded by 886725.3.2568_14.peg or 886725.3.4306_10.peg or 886725.3.48_8.peg.
- Carbamoyl phosphate + Ornithine <=> L-citrulline + H+ + phosphate in the cytosol. ornithine carbamoyltransferase (EC 2.1.3.3), encoded by 886725.3.633_21.peg or 886725.3.639_21.peg.
- H+ + Ornithine => CO2 + Putrescine in the cytosol. Ornithine Decarboxylase (EC 4.1.1.17), encoded by SEEE1575_RS38125 or SEEE1575_RS34350.
- S-Adenosylmethioninamine + Putrescine => 5-Methylthioadenosine + H+ + Spermidine in the cytosol. Spermidine Synthase (EC 2.5.1.16), encoded by SEEE1575_RS28865.
- 2-acetamido-5-oxopentanoate + NADP+ + phosphate <=> N-acetyl-L-gamma-glutamyl phosphate(3-) + H+ + NADPH in the cytosol. N-acetyl-g-glutamyl-phosphate reductase (EC 1.2.1.38), encoded by 886725.3.292.peg.
- L-Glutamate 5-semialdehyde => 1-Pyrroline-5-carboxylate + H2O + H+ in the cytosol. L-Glutamate 5-Semialdehyde Dehydratase (Spontaneous), no gene assigned.

Genes: 886725.3.2351_1.peg, 886725.3.2568_14.peg, 886725.3.4306_10.peg, 886725.3.48_8.peg, 886725.3.292.peg, 886725.3.633_21.peg, 886725.3.639_21.peg, SEEE1575_RS38125, SEEE1575_RS34350, SEEE1575_RS28865